Fatty acid elongation in Roseobacter denitrificans (strain ATCC 33942 / OCh 114)
Subsystem of Path2Models BMID000000141474, a genome-scale metabolic model of Roseobacter denitrificans (strain ATCC 33942 / OCh 114). It holds 21 reactions and 19 genes.
The model assigns no subsystems; reactions are grouped by the KEGG pathway of their KEGG reaction, so a group may be only a fragment of its pathway. Arrows are two-way because the pipeline did not curate directions.

1. butanoyl-CoA:acetyl-CoA C-butanoyltransferase, EC 2.3.1.155, 2.3.1.16, 2.3.1.9
   CoA + 3-oxohexanoyl-CoA ⇌ acetyl-CoA(4-) + butanoyl-CoA  (intracellular)
   Genes: RD1_0025 or RD1_0201 or RD1_3394 or RD1_3972
   KEGG R01177

2. (S)-hydroxyhexanoyl-CoA:NAD+ oxidoreductase, EC 1.1.1.211, 1.1.1.35
   H(+) + NADH(2-) + 3-oxohexanoyl-CoA ⇌ (S)-3-hydroxyhexanoyl-CoA + NAD(+)  (intracellular)
   Genes: RD1_3973
   KEGG R04748

3. (S)-Hydroxyhexanoyl-CoA hydro-lyase, EC 4.2.1.-, 4.2.1.17, 4.2.1.74
   H2O + trans-hex-2-enoyl-CoA ⇌ (S)-3-hydroxyhexanoyl-CoA  (intracellular)
   Genes: RD1_3973
   KEGG R04749

4. (S)-hydroxyoctanoyl-CoA:NAD+ oxidoreductase, EC 1.1.1.211, 1.1.1.35
   H(+) + NADH(2-) + 3-oxooctanoyl-CoA ⇌ (S)-3-hydroxyoctanoyl-CoA + NAD(+)  (intracellular)
   Genes: RD1_3973
   KEGG R04745

5. (S)-Hydroxyoctanoyl-CoA hydro-lyase, EC 4.2.1.17, 4.2.1.74
   H2O + trans-oct-2-enoyl-CoA ⇌ (S)-3-hydroxyoctanoyl-CoA  (intracellular)
   Genes: RD1_3973
   KEGG R04746

6. (S)-hydroxydecanoyl-CoA:NAD+ oxidoreductase, EC 1.1.1.211, 1.1.1.35
   H(+) + NADH(2-) + 3-oxodecanoyl-CoA ⇌ (S)-3-hydroxydecanoyl-CoA + NAD(+)  (intracellular)
   Genes: RD1_3973
   KEGG R04743

7. (S)-Hydroxydecanoyl-CoA hydro-lyase, EC 4.2.1.17, 4.2.1.74
   H2O + trans-dec-2-enoyl-CoA ⇌ (S)-3-hydroxydecanoyl-CoA  (intracellular)
   Genes: RD1_3973 or MetaCyc_GJIZ_447_MONOMER or MetaCyc_GJIZ_477_MONOMER or MetaCyc_GJIZ_3032_MONOMER
   KEGG R04744

8. (S)-3-hydroxydodecanoyl-CoA:NAD+ oxidoreductase, EC 1.1.1.211, 1.1.1.35
   H(+) + NADH(2-) + 3-oxolauroyl-CoA ⇌ (S)-3-hydroxylauroyl-CoA + NAD(+)  (intracellular)
   Genes: RD1_3973
   KEGG R04741

9. (S)-3-Hydroxydodecanoyl-CoA hydro-lyase, EC 4.2.1.17, 4.2.1.74
   H2O + trans-dodec-2-enoyl-CoA(4-) ⇌ (S)-3-hydroxylauroyl-CoA  (intracellular)
   Genes: RD1_3973
   KEGG R04170

10. (S)-3-Hydroxytetradecanoyl-CoA:NAD+ oxidoreductase, EC 1.1.1.211, 1.1.1.35
   H(+) + NADH(2-) + 3-oxotetradecanoyl-CoA ⇌ (S)-3-hydroxytetradecanoyl-CoA + NAD(+)  (intracellular)
   Genes: RD1_3973
   KEGG R04739

11. (S)-3-Hydroxytetradecanoyl-CoA hydro-lyase, EC 4.2.1.17, 4.2.1.74
   H2O + trans-tetradec-2-enoyl-CoA ⇌ (S)-3-hydroxytetradecanoyl-CoA  (intracellular)
   Genes: RD1_3973
   KEGG R04740

12. (S)-3-Hydroxyhexadecanoyl-CoA:NAD+ oxidoreductase, EC 1.1.1.211, 1.1.1.35
   H(+) + NADH(2-) + 3-oxopalmitoyl-CoA(4-) ⇌ NAD(+) + (S)-3-hydroxypalmitoyl-CoA  (intracellular)
   Genes: RD1_3973
   KEGG R04737

13. (S)-3-Hydroxyhexadecanoyl-CoA hydro-lyase, EC 4.2.1.17, 4.2.1.74
   H2O + (E)-hexadec-2-enoyl-CoA ⇌ (S)-3-hydroxypalmitoyl-CoA  (intracellular)
   Genes: RD1_3973
   KEGG R04738

14. hexadecanoyl-CoA:NADP+ trans-2-oxidoreductase, EC 1.3.1.38, 1.3.1.8
   H(+) + (E)-hexadec-2-enoyl-CoA + NADPH ⇌ NADP(+) + palmitoyl-CoA  (intracellular)
   Genes: RD1_0611 or RD1_2065 or RD1_3969 or RD1_3970
   KEGG R01278

15. trans-Tetradec-2-enoyl-CoA reductase, EC 1.3.1.38, 1.3.1.8
   H(+) + NADPH + trans-tetradec-2-enoyl-CoA ⇌ myristoyl-CoA(4-) + NADP(+)  (intracellular)
   Genes: RD1_0611 or RD1_2065 or RD1_3969 or RD1_3970
   KEGG R03989

16. trans-Dodec-2-enoyl-CoA reductase, EC 1.3.1.38, 1.3.1.8
   H(+) + NADPH + trans-dodec-2-enoyl-CoA(4-) ⇌ lauroyl-CoA(4-) + NADP(+)  (intracellular)
   Genes: RD1_0611 or RD1_2065 or RD1_3969 or RD1_3970
   KEGG R03856

17. trans-Dec-2-enoyl-CoA reductase, EC 1.3.1.38, 1.3.1.8
   H(+) + trans-dec-2-enoyl-CoA + NADPH ⇌ decanoyl-CoA + NADP(+)  (intracellular)
   Genes: RD1_0611 or RD1_2065 or RD1_3969 or RD1_3970
   KEGG R04753

18. trans-Oct-2-enoyl-CoA reductase, EC 1.3.1.38, 1.3.1.8
   H(+) + NADPH + trans-oct-2-enoyl-CoA ⇌ octanoyl-CoA(4-) + NADP(+)  (intracellular)
   Genes: RD1_0611 or RD1_2065 or RD1_3969 or RD1_3970
   KEGG R03776

19. trans-Hex-2-enoyl-CoA reductase, EC 1.3.1.38, 1.3.1.8
   H(+) + NADPH + trans-hex-2-enoyl-CoA ⇌ NADP(+) + hexanoyl-CoA  (intracellular)
   Genes: RD1_0611 or RD1_1713 or RD1_2065 or RD1_3681 or RD1_3969 or RD1_3970
   KEGG R06985

20. acyl-CoA:NADP+ 2-oxidoreductase, EC 1.3.1.37, 1.3.1.38, 1.3.1.8, 1.3.1.93
   H(+) + trans-2,3-didehydroacyl-CoA + NADPH ⇌ acyl-CoA + NADP(+)  (intracellular)
   Genes: MetaCyc_GJIZ_1543_MONOMER
   KEGG R00385, R00387

21. Palmitoyl-CoA hydrolase, EC 3.1.2.2, 3.1.2.22
   H2O + palmitoyl-CoA ⇌ H(+) + palmitate + CoA  (intracellular)
   Genes: RD1_1228 or RD1_0546 or RD1_0702 or RD1_2849
   KEGG R01274